A KEGG organism pathway
Organism: Arsenophonus apicola aApi_AU (Prokaryotes > Bacteria > Enterobacteria > Arsenophonus)
The steps and any description are KEGG's general ones. This genome's genes are matched to them by orthology.
Only part of this genome's gene assignments is listed here. (part 6 of 6)

Further reactions:
- Nicotinate <=> Nicotinamide. Nicotinamide + H2O <=> Nicotinate + Ammonia (R01268, EC 3.5.1.19). Catalysed by nicotinamidase/pyrazinamidase: pncA (QG404_08140).
- Nicotinate D-ribonucleotide <=> Deamino-NAD+. Deamino-NAD+ + H2O <=> AMP + Nicotinate D-ribonucleotide (R03004, EC 3.6.1.22, 3.6.1.9). Catalysed by NAD+ diphosphatase: nudC (QG404_13970); nucleoside triphosphate diphosphatase: mazG.
- Nicotinate D-ribonucleotide <=> Nicotinate D-ribonucleoside. Nicotinate D-ribonucleotide + H2O <=> Nicotinate D-ribonucleoside + Orthophosphate (R03346, EC 3.1.3.5). Catalysed by 5'/3'-nucleotidase: surE; 5'-nucleotidase / UDP-sugar diphosphatase: ushA.
- Nicotinate D-ribonucleoside <=> Nicotinate. Nicotinate D-ribonucleoside + Orthophosphate <=> Nicotinate + alpha-D-Ribose 1-phosphate + H+ (R02295, EC 2.4.2.1). Catalysed by purine-nucleoside phosphorylase: deoD.
- NAD+ <=> NADP+. ATP + NAD+ <=> ADP + NADP+ (R00104, EC 2.7.1.23). Catalysed by NAD+ kinase: nadK (QG404_05655).
- NAD+ <=> NADP+. NADPH + NAD+ <=> NADP+ + NADH (R00112, EC 1.6.1.1). Catalysed by NAD(P) transhydrogenase: sthA (QG404_01905).
- NAD+ <=> Nicotinamide. NAD+ + Histone N6-acetyl-L-lysine + H2O <=> Nicotinamide + Histone-L-lysine + O-Acetyl-ADP-ribose + H+ (R10633, EC 2.3.1.286). Catalysed by NAD-dependent protein deacetylase/lipoamidase: cobB (QG404_07105).
- NAD+ <=> Nicotinamide. NAD+ + Protein N6-acetyl-L-lysine + H2O <=> Nicotinamide + Protein lysine + O-Acetyl-ADP-ribose + H+ (R10634, EC 2.3.1.286). Catalysed by NAD-dependent protein deacetylase/lipoamidase: cobB.
- NAD+ <=> NADP+. NADPH + NAD+ + H+ <=> NADP+ + NADH + H+ (R13176, EC 7.1.1.1). Catalysed by proton-translocating NAD(P)+ transhydrogenase subunit beta: pntB (QG404_08570).
- dGDP <=> dGTP. dGTP + Pyruvate <=> dGDP + Phosphoenolpyruvate (R01858, EC 2.7.1.40). Catalysed by pyruvate kinase: pykF, pyk.
- dGDP <=> dGMP. ATP + dGMP <=> ADP + dGDP (R02090, EC 2.7.4.8). Catalysed by guanylate kinase: gmk.
- dCDP <=> dCMP. ATP + dCMP <=> ADP + dCDP (R01665, EC 2.7.4.25). Catalysed by CMP/dCMP kinase: cmk.
- L-Alanine <=> D-Alanine (R00401, EC 5.1.1.1). Catalysed by alanine racemase: alr (QG404_12365).
- Formate <=> CO2. Formate + NAD+ <=> H+ + CO2 + NADH (R00519, EC 1.17.1.9). Catalysed by formate dehydrogenase major subunit: fdnG (QG404_14725); formate dehydrogenase iron-sulfur subunit: fdxH (QG404_14720); formate dehydrogenase subunit gamma: fdoI (QG404_14715).
- Indole <=> L-Tryptophan. L-Serine + Indole <=> L-Tryptophan + H2O (R00674, EC 4.2.1.20). Catalysed by tryptophan synthase alpha chain: trpA; tryptophan synthase beta chain: trpB.
- Pyridoxal phosphate <=> Pyridoxamine phosphate. Pyridoxamine phosphate + H2O + Oxygen <=> Pyridoxal phosphate + Ammonia + Hydrogen peroxide (R00277, EC 1.4.3.5). Catalysed by pyridoxamine 5'-phosphate oxidase: pdxH.
- D-Gluconic acid <=> 6-Phospho-D-gluconate. ATP + D-Gluconic acid <=> ADP + 6-Phospho-D-gluconate (R01737, EC 2.7.1.12). Catalysed by gluconokinase: gntK (QG404_13560).
- O-Phospho-L-serine <=> L-Cysteine. O-Phospho-L-serine + Hydrogen sulfide <=> L-Cysteine + Orthophosphate (R07274, EC 2.5.1.47). Catalysed by cysteine synthase: cysK.
- Thiamine <=> Thiamin monophosphate. ATP + Thiamine <=> ADP + Thiamin monophosphate (R02134, EC 2.7.1.89). Catalysed by thiamine kinase: QG404_07035.
- Thymidine <=> dTMP. ATP + Thymidine <=> ADP + dTMP (R01567, EC 2.7.1.21). Catalysed by thymidine kinase: QG404_08200.
- dTTP <=> dTMP. dTTP + H2O <=> dTMP + Diphosphate (R11323, EC 3.6.1.9). Catalysed by nucleoside triphosphate diphosphatase: mazG.
- dTMP <=> Thymine. dTMP + H2O <=> Thymine + 2-Deoxy-D-ribose 1-phosphate (R12956, EC 3.2.2.10). Catalysed by pyrimidine/purine-5'-nucleotide nucleosidase: ppnN.
- Thymidine <=> dTMP. dTMP + H2O <=> Thymidine + Orthophosphate (R01569, EC 3.1.3.5, 3.1.3.89). Catalysed by 5'/3'-nucleotidase: surE; 5'-deoxynucleotidase: yfbR; 5'-nucleotidase / UDP-sugar diphosphatase: ushA.
- 7,8-Diaminononanoate <=> 8-Amino-7-(carboxyamino)nonanoate. 7,8-Diaminononanoate + CO2 <=> 8-Amino-7-(carboxyamino)nonanoate (R12933, EC 6.3.3.3). Catalysed by dethiobiotin synthetase: bioD.
- 3-Hydroxypimeloyl-CoA <=> 3-Oxopimeloyl-CoA. 3-Hydroxypimeloyl-CoA + NAD+ <=> 3-Oxopimeloyl-CoA + NADH + H+ (R05305, EC 1.1.1.35). Catalysed by 3-hydroxyacyl-CoA dehydrogenase / enoyl-CoA hydratase / 3-hydroxybutyryl-CoA epimerase: fadJ; 3-hydroxyacyl-CoA dehydrogenase / enoyl-CoA hydratase / 3-hydroxybutyryl-CoA epimerase / enoyl-CoA isomerase: fadB.
- 3-Oxopimeloyl-CoA <=> Glutaryl-CoA. 3-Oxopimeloyl-CoA + CoA <=> Glutaryl-CoA + Acetyl-CoA (R05586, EC 2.3.1.16). Catalysed by acetyl-CoA acyltransferase: fadI, fadA.
- Biotin <=> Biotinyl-5'-AMP. ATP + Biotin <=> Diphosphate + Biotinyl-5'-AMP (R01074, EC 6.3.4.15). Catalysed by BirA family transcriptional regulator, biotin operon repressor / biotin---[acetyl-CoA-carboxylase] ligase: birA (QG404_13905).
- Biotinyl-5'-AMP <=> Holo-[carboxylase]. Biotinyl-5'-AMP + Apo-[carboxylase] <=> AMP + Holo-[carboxylase] (R05145, EC 6.3.4.15). Catalysed by BirA family transcriptional regulator, biotin operon repressor / biotin---[acetyl-CoA-carboxylase] ligase: birA.
- HCO3- <=> CO2. HCO3- + H+ <=> CO2 + H2O (R10092, EC 4.2.1.1). Catalysed by carbonic anhydrase: can (QG404_11840).
- Tetrahydrobiopterin <=> 7,8-Dihydrobiopterin. Tetrahydrobiopterin + NADP+ <=> 7,8-Dihydrobiopterin + NADPH + H+ (R11765, EC 1.5.1.3). Catalysed by dihydrofolate reductase: folA.
- O-Acetyl-L-serine <=> S-Sulfo-L-cysteine. O-Acetyl-L-serine + Thiosulfate <=> S-Sulfo-L-cysteine + Acetate (R03132, EC 2.5.1.144). Catalysed by S-sulfo-L-cysteine synthase (O-acetyl-L-serine-dependent): cysM (QG404_05930).
- L-2,4-Diaminobutanoate <=> 1,3-Diaminopropane. L-2,4-Diaminobutanoate <=> 1,3-Diaminopropane + CO2 (R07650, EC 4.1.1.86). Catalysed by L-2,4-diaminobutyrate decarboxylase: QG404_12900.
- Reduced FMN <=> Prenylated FMNH2. Dimethylallyl phosphate + Reduced FMN <=> Prenylated FMNH2 + Orthophosphate (R11225, EC 2.5.1.129). Catalysed by flavin prenyltransferase: QG404_06215.
- Molybdoenzyme molybdenum cofactor <=> Guanylyl molybdenum cofactor. Molybdoenzyme molybdenum cofactor + GTP <=> Guanylyl molybdenum cofactor + Diphosphate (R11581, EC 2.7.7.77). Catalysed by molybdenum cofactor guanylyltransferase: mobA (QG404_14240).
- Molybdoenzyme molybdenum cofactor <=> Cytidylyl molybdenum cofactor. Molybdoenzyme molybdenum cofactor + CTP <=> Cytidylyl molybdenum cofactor + Diphosphate (R11582, EC 2.7.7.76). Catalysed by molybdenum cofactor cytidylyltransferase: QG404_02995.
- Propanoate <=> Propanoyl-CoA. ATP + Propanoate + CoA <=> AMP + Diphosphate + Propanoyl-CoA (R00925, EC 6.2.1.1). Catalysed by acetyl-CoA synthetase: acs.
- Propanoate <=> Propanoyl phosphate. ATP + Propanoate <=> ADP + Propanoyl phosphate (R01353, EC 2.7.2.1). Catalysed by acetate kinase: QG404_06260.
- D-Tagatose 6-phosphate <=> D-Tagatose 1,6-bisphosphate. D-Tagatose 6-phosphate + ATP <=> D-Tagatose 1,6-bisphosphate + ADP (R03236, EC 2.7.1.11). Catalysed by 6-phosphofructokinase 1: pfkA.
- D-Tagatose 1,6-bisphosphate <=> D-Glyceraldehyde 3-phosphate. D-Tagatose 1,6-bisphosphate <=> Glycerone phosphate + D-Glyceraldehyde 3-phosphate (R01069, EC 4.1.2.40). Catalysed by tagatose 1,6-diphosphate aldolase GatY/KbaY: QG404_05240.
- D-Tagatose 6-phosphate <=> D-Tagatose 1,6-bisphosphate. CTP + D-Tagatose 6-phosphate <=> CDP + D-Tagatose 1,6-bisphosphate (R03237, EC 2.7.1.11). Catalysed by 6-phosphofructokinase 1: pfkA.
- D-Tagatose 6-phosphate <=> D-Tagatose 1,6-bisphosphate. UTP + D-Tagatose 6-phosphate <=> UDP + D-Tagatose 1,6-bisphosphate (R03238, EC 2.7.1.11). Catalysed by 6-phosphofructokinase 1: pfkA.
- D-Tagatose 6-phosphate <=> D-Tagatose 1,6-bisphosphate. ITP + D-Tagatose 6-phosphate <=> IDP + D-Tagatose 1,6-bisphosphate (R03239, EC 2.7.1.11). Catalysed by 6-phosphofructokinase 1: pfkA.
- myo-Inositol 4-phosphate <=> myo-Inositol. myo-Inositol 4-phosphate + H2O <=> myo-Inositol + Orthophosphate (R01186, EC 3.1.3.25). Catalysed by myo-inositol-1(or 4)-monophosphatase: suhB.
- Agmatine <=> N-Carbamoylputrescine. Agmatine + H2O <=> N-Carbamoylputrescine + Ammonia (R01416, EC 3.5.3.12). Catalysed by agmatine deiminase: QG404_12310.
- Putrescine <=> N-Acetylputrescine. Acetyl-CoA + Putrescine <=> CoA + N-Acetylputrescine (R01154, EC 2.3.1.57). Catalysed by diamine N-acetyltransferase: speG (QG404_07675).
- 3,4-Dihydroxymandelaldehyde <=> 3,4-Dihydroxyphenylethyleneglycol. 3,4-Dihydroxyphenylethyleneglycol + NAD+ <=> 3,4-Dihydroxymandelaldehyde + NADH + H+ (R04880, EC 1.1.1.1). Catalysed by acetaldehyde dehydrogenase / alcohol dehydrogenase: adhE.
- 3'-Phosphoadenylyl sulfate <=> Adenylyl sulfate. 3'-Phosphoadenylyl sulfate + H2O <=> Adenylyl sulfate + Orthophosphate (R00508, EC 3.1.3.7). Catalysed by 3'(2'), 5'-bisphosphate nucleotidase: cysQ (QG404_02345).
- sn-Glycerol 3-phosphate <=> Glycerone phosphate. sn-Glycerol 3-phosphate + NAD+ <=> Glycerone phosphate + NADH + H+ (R00842, EC 1.1.1.94). Catalysed by glycerol-3-phosphate dehydrogenase (NAD(P)+): gpsA (QG404_01605).
- sn-Glycerol 3-phosphate <=> Glycerone phosphate. sn-Glycerol 3-phosphate + NADP+ <=> Glycerone phosphate + NADPH + H+ (R00844, EC 1.1.1.94). Catalysed by glycerol-3-phosphate dehydrogenase (NAD(P)+): gpsA.
- sn-Glycerol 3-phosphate <=> Glycerol. ATP + Glycerol <=> ADP + sn-Glycerol 3-phosphate (R00847, EC 2.7.1.30). Catalysed by glycerol kinase: glpK (QG404_14530).
- sn-Glycerol 3-phosphate <=> Glycerone phosphate. sn-Glycerol 3-phosphate + FAD <=> Glycerone phosphate + FADH2 (R00848, EC 1.1.5.3). Catalysed by glycerol-3-phosphate dehydrogenase: glpD (QG404_01755).
- sn-Glycerol 3-phosphate <=> 1-Acyl-sn-glycerol 3-phosphate. Acyl phosphate + sn-Glycerol 3-phosphate <=> 1-Acyl-sn-glycerol 3-phosphate + Orthophosphate (R12241, EC 2.3.1.275). Catalysed by acyl phosphate:glycerol-3-phosphate acyltransferase: plsY (QG404_03425).
- 1,2-Diacyl-sn-glycerol <=> Phosphatidate. ATP + 1,2-Diacyl-sn-glycerol <=> ADP + Phosphatidate (R02240, EC 2.7.1.107). Catalysed by diacylglycerol kinase (ATP): QG404_13575.
- N-Acetyl-D-glucosamine 6-phosphate <=> D-Glucosamine 6-phosphate. N-Acetyl-D-glucosamine 6-phosphate + H2O <=> D-Glucosamine 6-phosphate + Acetate (R02059, EC 3.5.1.25). Catalysed by N-acetylglucosamine-6-phosphate deacetylase: nagA (QG404_10770).
- N-Acetyl-D-glucosamine 6-phosphate <=> N-Acetylmuramic acid 6-phosphate. (R)-Lactate + N-Acetyl-D-glucosamine 6-phosphate <=> N-Acetylmuramic acid 6-phosphate + H2O (R08555, EC 4.2.1.126). Catalysed by N-acetylmuramic acid 6-phosphate etherase: murQ (QG404_14130).
- CDP-diacylglycerol <=> Phosphatidylglycerophosphate. CDP-diacylglycerol + sn-Glycerol 3-phosphate <=> CMP + Phosphatidylglycerophosphate (R01801, EC 2.7.8.5). Catalysed by CDP-diacylglycerol---glycerol-3-phosphate 3-phosphatidyltransferase: pgsA (QG404_07270).
- Phosphatidylglycerophosphate <=> Phosphatidylglycerol. Phosphatidylglycerophosphate + H2O <=> Phosphatidylglycerol + Orthophosphate (R02029, EC 3.1.3.27). Catalysed by phosphatidylglycerophosphatase A: pgpA (QG404_04315).
- Cardiolipin <=> Phosphatidylglycerol. 2 Phosphatidylglycerol <=> Cardiolipin + Glycerol (R07390, EC 2.7.8.-). Catalysed by cardiolipin synthase A/B: cls (QG404_08215).
- D-Glucose 6-phosphate <=> D-Fructose 6-phosphate (R00771, EC 5.3.1.9). Catalysed by glucose-6-phosphate isomerase: pgi.
- Cys-Gly <=> Glycine + L-Cysteine. Cys-Gly + H2O <=> L-Cysteine + Glycine (R00899, EC 3.4.11.1, 3.4.11.2, 3.4.11.23). Catalysed by leucyl aminopeptidase: pepA (QG404_02670); aminopeptidase N: pepN (QG404_10150); PepB aminopeptidase: pepB (QG404_05860).
- Glutathione <=> R-S-Glutathione. RX + Glutathione <=> Halide + R-S-Glutathione (R03522, EC 2.5.1.18). Catalysed by glutathione S-transferase: gstA (QG404_07990).
- R-S-Cysteinylglycine <=> S-Substituted L-cysteine. R-S-Cysteinylglycine + H2O <=> S-Substituted L-cysteine + Glycine (R04951, EC 3.4.11.1, 3.4.11.2, 3.4.11.23). Catalysed by leucyl aminopeptidase: pepA; aminopeptidase N: pepN; PepB aminopeptidase: pepB.
- Glutathione disulfide <=> Glutathione. 2 Glutathione + NADP+ <=> Glutathione disulfide + NADPH + H+ (R00115, EC 1.8.1.7). Catalysed by glutathione reductase (NADPH): gorA (QG404_14260).
- 4-Hydroxy-2-oxoglutarate <=> Glyoxylate. 4-Hydroxy-2-oxoglutarate <=> Pyruvate + Glyoxylate (R00470, EC 4.1.3.42). Catalysed by 2-dehydro-3-deoxyphosphogluconate aldolase / (4S)-4-hydroxy-2-oxoglutarate aldolase: QG404_14610.
- L-Asparagine <=> L-Aspartate. ATP + L-Aspartate + Ammonia <=> AMP + Diphosphate + L-Asparagine (R00483, EC 6.3.1.1). Catalysed by aspartate--ammonia ligase: asnA (QG404_14925).
- L-Asparagine <=> L-Aspartate. L-Asparagine + H2O <=> L-Aspartate + Ammonia (R00485, EC 3.5.1.1). Catalysed by L-asparaginase: ansA (QG404_08145), ansB (QG404_10270), ansB (QG404_11670).
- Nitrile <=> Ammonia. Nitrile + 2 H2O <=> Carboxylate + Ammonia (R00540, EC 3.5.5.1). Catalysed by nitrilase: QG404_02365.
- ITP <=> IDP. ITP + H2O <=> IDP + Orthophosphate (R00719, EC 3.6.1.73). Catalysed by inosine/xanthosine triphosphatase: yjjX (QG404_04010).
- ITP <=> IMP. ITP + H2O <=> IMP + Diphosphate (R00720, EC 3.6.1.66). Catalysed by XTP/dITP diphosphohydrolase: rdgB; nucleoside triphosphate diphosphatase: mazG.
- ITP <=> IDP. ATP + IDP <=> ADP + ITP (R00722, EC 2.7.4.6). Catalysed by nucleoside-diphosphate kinase: ndk.
- Ethanol <=> Acetaldehyde. Ethanol + NAD+ <=> Acetaldehyde + NADH + H+ (R00754, EC 1.1.1.1). Catalysed by acetaldehyde dehydrogenase / alcohol dehydrogenase: adhE.
- ADP-ribose <=> D-Ribose 5-phosphate. ADP-ribose + H2O <=> AMP + D-Ribose 5-phosphate (R01054, EC 3.6.1.13, 3.6.1.-). Catalysed by ADP-ribose diphosphatase: nudF (QG404_03485); ADP compounds hydrolase: nudE (QG404_01350).
- Butanal <=> Butanoyl-CoA. Butanal + CoA + NAD+ <=> Butanoyl-CoA + NADH + H+ (R01172, EC 1.2.1.10). Catalysed by acetaldehyde dehydrogenase / alcohol dehydrogenase: adhE.
- Acyl-[acyl-carrier protein] <=> trans-2,3-Dehydroacyl-[acyl-carrier protein]. Acyl-[acyl-carrier protein] + NADP+ <=> trans-2,3-Dehydroacyl-[acyl-carrier protein] + NADPH + H+ (R01404, EC 1.3.1.10). Catalysed by enoyl-[acyl-carrier protein] reductase I: fabI.
- Deoxycytidine <=> dCMP. dCMP + H2O <=> Deoxycytidine + Orthophosphate (R01664, EC 3.1.3.5, 3.1.3.89). Catalysed by 5'/3'-nucleotidase: surE; 5'-deoxynucleotidase: yfbR; 5'-nucleotidase / UDP-sugar diphosphatase: ushA.
- Pyridoxal <=> Pyridoxamine. Pyridoxamine + H2O + Oxygen <=> Pyridoxal + Ammonia + Hydrogen peroxide (R01710, EC 1.4.3.5). Catalysed by pyridoxamine 5'-phosphate oxidase: pdxH.
- Pyridoxal <=> Pyridoxine. Pyridoxine + Oxygen <=> Pyridoxal + Hydrogen peroxide (R01711, EC 1.4.3.5). Catalysed by pyridoxamine 5'-phosphate oxidase: pdxH.
- (R)-S-Lactoylglutathione <=> (R)-Lactate. (R)-S-Lactoylglutathione + H2O <=> Glutathione + (R)-Lactate (R01736, EC 3.1.2.6). Catalysed by hydroxyacylglutathione hydrolase: QG404_10175, gloB (QG404_11735).
- Mannitol <=> D-Mannitol 1-phosphate. D-Mannitol 1-phosphate + H2O <=> Mannitol + Orthophosphate (R02167, EC 3.1.3.22). Catalysed by mannitol-1-/sugar-/sorbitol-6-phosphatase: QG404_06275; mannitol-1-/sugar-/sorbitol-6-/2-deoxyglucose-6-phosphatase: hxpB (QG404_09255).
- Nicotinamide-beta-riboside <=> Nicotinamide. Nicotinamide-beta-riboside + Orthophosphate <=> Nicotinamide + alpha-D-Ribose 1-phosphate (R02294, EC 2.4.2.1). Catalysed by purine-nucleoside phosphorylase: deoD.
- Nicotinamide-beta-riboside <=> Nicotinamide D-ribonucleotide. Nicotinamide D-ribonucleotide + H2O <=> Nicotinamide-beta-riboside + Orthophosphate (R02323, EC 3.1.3.5). Catalysed by 5'/3'-nucleotidase: surE; 5'-nucleotidase / UDP-sugar diphosphatase: ushA.
- Nicotinamide D-ribonucleotide <=> NAD+. NAD+ + H2O <=> AMP + Nicotinamide D-ribonucleotide (R00103, EC 3.6.1.22, 3.6.1.9). Catalysed by NAD+ diphosphatase: nudC; nucleoside triphosphate diphosphatase: mazG.
- Nicotinamide D-ribonucleotide <=> NAD+. ATP + Nicotinamide D-ribonucleotide <=> Diphosphate + NAD+ (R00137, EC 2.7.7.1, 2.7.7.18). Catalysed by nicotinate-nucleotide adenylyltransferase: nadD; HTH-type transcriptional regulator, transcriptional repressor of NAD biosynthesis genes: nadR.
- Nicotinamide D-ribonucleotide <=> Nicotinate D-ribonucleotide. Nicotinamide D-ribonucleotide + H2O <=> Nicotinate D-ribonucleotide + Ammonia (R02322, EC 3.5.1.42). Catalysed by nicotinamide-nucleotide amidase: pncC (QG404_11130).
- Nicotinamide-beta-riboside <=> Nicotinamide D-ribonucleotide. ATP + Nicotinamide-beta-riboside <=> ADP + Nicotinamide D-ribonucleotide (R02324, EC 2.7.1.22). Catalysed by HTH-type transcriptional regulator, transcriptional repressor of NAD biosynthesis genes: nadR.
- Deoxyuridine <=> dUMP. ATP + Deoxyuridine <=> ADP + dUMP (R02099, EC 2.7.1.21). Catalysed by thymidine kinase: QG404_08200.
- Deoxyuridine <=> dUMP. dUMP + H2O <=> Deoxyuridine + Orthophosphate (R02102, EC 3.1.3.5, 3.1.3.89). Catalysed by 5'/3'-nucleotidase: surE; 5'-deoxynucleotidase: yfbR; 5'-nucleotidase / UDP-sugar diphosphatase: ushA.
- Deoxyuridine <=> Uracil. Deoxyuridine + Orthophosphate <=> Uracil + 2-Deoxy-D-ribose 1-phosphate (R02484, EC 2.4.2.1). Catalysed by purine-nucleoside phosphorylase: deoD.
- (R)-S-Lactoylglutathione <=> Methylglyoxal. (R)-S-Lactoylglutathione <=> Glutathione + Methylglyoxal (R02530, EC 4.4.1.5). Catalysed by lactoylglutathione lyase: gloA (QG404_07955).
- beta-D-Fructose 6-phosphate <=> alpha-D-Glucose 6-phosphate. alpha-D-Glucose 6-phosphate <=> beta-D-Fructose 6-phosphate (R02740, EC 5.3.1.9). Catalysed by glucose-6-phosphate isomerase: pgi.
- 2-Deoxy-D-ribose 1-phosphate <=> 2-Deoxy-D-ribose 5-phosphate (R02749, EC 5.4.2.7). Catalysed by phosphopentomutase: deoB.
- 3-Oxoacyl-[acyl-carrier protein] <=> (3R)-3-Hydroxyacyl-[acyl-carrier protein]. (3R)-3-Hydroxyacyl-[acyl-carrier protein] + NADP+ <=> 3-Oxoacyl-[acyl-carrier protein] + NADPH + H+ (R02767, EC 1.1.1.100). Catalysed by 3-oxoacyl-[acyl-carrier protein] reductase: fabG.
- (3R)-3-Hydroxyacyl-[acyl-carrier protein] <=> trans-2,3-Dehydroacyl-[acyl-carrier protein]. (3R)-3-Hydroxyacyl-[acyl-carrier protein] <=> trans-2,3-Dehydroacyl-[acyl-carrier protein] + H2O (R10208, EC 4.2.1.59). Catalysed by 3-hydroxyacyl-[acyl-carrier protein] dehydratase / trans-2-decenoyl-[acyl-carrier protein] isomerase: fabA; 3-hydroxyacyl-[acyl-carrier-protein] dehydratase: fabZ.
- UDP-N-acetylmuramoyl-L-alanine <=> UDP-N-acetylmuramoyl-L-alanyl-D-glutamate. ATP + UDP-N-acetylmuramoyl-L-alanine + D-Glutamate <=> ADP + Orthophosphate + UDP-N-acetylmuramoyl-L-alanyl-D-glutamate (R02783, EC 6.3.2.9). Catalysed by UDP-N-acetylmuramoylalanine--D-glutamate ligase: murD (QG404_04925).
- UDP-N-acetylmuramoyl-L-alanyl-gamma-D-glutamyl-L-lysine <=> UDPMurNAc(oyl-L-Ala-D-gamma-Glu-L-Lys-D-Ala-D-Ala). ATP + UDP-N-acetylmuramoyl-L-alanyl-gamma-D-glutamyl-L-lysine + D-Alanyl-D-alanine <=> ADP + Orthophosphate + UDPMurNAc(oyl-L-Ala-D-gamma-Glu-L-Lys-D-Ala-D-Ala) (R04573, EC 6.3.2.10). Catalysed by UDP-N-acetylmuramoyl-tripeptide--D-alanyl-D-alanine ligase: murF.
- UDPMurNAc(oyl-L-Ala-D-gamma-Glu-L-Lys-D-Ala-D-Ala) <=> MurAc(oyl-L-Ala-D-gamma-Glu-L-Lys-D-Ala-D-Ala)-diphospho-undecaprenol. UDPMurNAc(oyl-L-Ala-D-gamma-Glu-L-Lys-D-Ala-D-Ala) + di-trans,poly-cis-Undecaprenyl phosphate <=> UMP + MurAc(oyl-L-Ala-D-gamma-Glu-L-Lys-D-Ala-D-Ala)-diphospho-undecaprenol (R05629, EC 2.7.8.13). Catalysed by phospho-N-acetylmuramoyl-pentapeptide-transferase: mraY.
- MurAc(oyl-L-Ala-D-gamma-Glu-L-Lys-D-Ala-D-Ala)-diphospho-undecaprenol <=> Undecaprenyl-diphospho-N-acetylmuramoyl-(N-acetylglucosamine)-L-alanyl-gamma-D-glutamyl-L-lysyl-D-alanyl-D-alanine. MurAc(oyl-L-Ala-D-gamma-Glu-L-Lys-D-Ala-D-Ala)-diphospho-undecaprenol + UDP-N-acetyl-alpha-D-glucosamine <=> Undecaprenyl-diphospho-N-acetylmuramoyl-(N-acetylglucosamine)-L-alanyl-gamma-D-glutamyl-L-lysyl-D-alanyl-D-alanine + UDP (R05662, EC 2.4.1.227). Catalysed by UDP-N-acetylglucosamine--N-acetylmuramyl-(pentapeptide) pyrophosphoryl-undecaprenol N-acetylglucosamine transferase: murG.
- XTP <=> Xanthosine 5'-phosphate. XTP + H2O <=> Xanthosine 5'-phosphate + Diphosphate (R02720, EC 3.6.1.66). Catalysed by XTP/dITP diphosphohydrolase: rdgB.
- Pantetheine <=> Pantetheine 4'-phosphate. ATP + Pantetheine <=> ADP + Pantetheine 4'-phosphate (R02971, EC 2.7.1.33). Catalysed by type I pantothenate kinase: coaA.
- UDP-N-acetylmuramoyl-L-alanine <=> UDP-N-acetylmuramate. ATP + UDP-N-acetylmuramate + L-Alanine <=> ADP + Orthophosphate + UDP-N-acetylmuramoyl-L-alanine (R03193, EC 6.3.2.8). Catalysed by UDP-N-acetylmuramate--alanine ligase: murC (QG404_04940).
- 3'-AMP <=> Adenosine. 3'-AMP + H2O <=> Adenosine + Orthophosphate (R01562, EC 3.1.3.6). Catalysed by 5'/3'-nucleotidase: surE.
- 3'-UMP <=> Uridine. 3'-UMP + H2O <=> Uridine + Orthophosphate (R01877, EC 3.1.3.6). Catalysed by 5'/3'-nucleotidase: surE.
- Carbamate <=> Carbamoyl phosphate. ATP + Carbamate <=> ADP + Carbamoyl phosphate (R01395, EC 2.7.2.2, 6.3.5.5). Catalysed by carbamate kinase: arcC; carbamoyl-phosphate synthase large subunit: carB; carbamoyl-phosphate synthase small subunit: carA.
- L-Selenocysteine <=> L-Alanine + Hydrogen selenide. L-Selenocysteine + Reduced acceptor <=> Hydrogen selenide + L-Alanine + Acceptor (R03599, EC 4.4.1.16). Catalysed by cysteine desulfurase / selenocysteine lyase: sufS (QG404_07910).
- Hydrogen selenide <=> Selenophosphoric acid. ATP + Hydrogen selenide + H2O <=> AMP + Selenophosphoric acid + Orthophosphate (R03595, EC 2.7.9.3). Catalysed by selenide, water dikinase: selD (QG404_08160).
- Selenophosphoric acid <=> L-Selenocysteinyl-tRNA(Sec). L-Seryl-tRNA(Sec) + Selenophosphoric acid <=> L-Selenocysteinyl-tRNA(Sec) + Orthophosphate (R08219, EC 2.9.1.1). Catalysed by L-seryl-tRNA(Ser) seleniumtransferase: QG404_13070, selA (QG404_14705).
- Glutaminyl-tRNA <=> L-Glutamine. ATP + L-Glutamine + tRNA(Gln) <=> AMP + Diphosphate + Glutaminyl-tRNA (R03652, EC 6.1.1.18). Catalysed by glutaminyl-tRNA synthetase: glnS (QG404_10755).
- 3'-CMP <=> Cytidine. 3'-CMP + H2O <=> Cytidine + Orthophosphate (R02370, EC 3.1.3.6). Catalysed by 5'/3'-nucleotidase: surE.
- 3-Hydroxyisovaleryl-CoA <=> 3-Methylcrotonyl-CoA. 3-Hydroxyisovaleryl-CoA <=> 3-Methylcrotonyl-CoA + H2O (R04137, EC 4.2.1.17). Catalysed by 3-hydroxyacyl-CoA dehydrogenase / enoyl-CoA hydratase / 3-hydroxybutyryl-CoA epimerase: fadJ; 3-hydroxyacyl-CoA dehydrogenase / enoyl-CoA hydratase / 3-hydroxybutyryl-CoA epimerase / enoyl-CoA isomerase: fadB.
- (2S,3S)-3-Hydroxy-2-methylbutanoyl-CoA <=> 2-Methylacetoacetyl-CoA. (2S,3S)-3-Hydroxy-2-methylbutanoyl-CoA + NAD+ <=> 2-Methylacetoacetyl-CoA + NADH + H+ (R04203, EC 1.1.1.35). Catalysed by 3-hydroxyacyl-CoA dehydrogenase / enoyl-CoA hydratase / 3-hydroxybutyryl-CoA epimerase: fadJ; 3-hydroxyacyl-CoA dehydrogenase / enoyl-CoA hydratase / 3-hydroxybutyryl-CoA epimerase / enoyl-CoA isomerase: fadB.
- (2S,3S)-3-Hydroxy-2-methylbutanoyl-CoA <=> 2-Methylbut-2-enoyl-CoA. (2S,3S)-3-Hydroxy-2-methylbutanoyl-CoA <=> 2-Methylbut-2-enoyl-CoA + H2O (R04204, EC 4.2.1.17). Catalysed by 3-hydroxyacyl-CoA dehydrogenase / enoyl-CoA hydratase / 3-hydroxybutyryl-CoA epimerase: fadJ; 3-hydroxyacyl-CoA dehydrogenase / enoyl-CoA hydratase / 3-hydroxybutyryl-CoA epimerase / enoyl-CoA isomerase: fadB.
- Se-Methyl-L-selenocysteine <=> Methaneselenol. Se-Methyl-L-selenocysteine + H2O <=> Pyruvate + Ammonia + Methaneselenol (R09366, EC 4.4.1.1). Catalysed by cystathionine gamma-lyase: QG404_11585.
- L-Selenomethionine <=> Methaneselenol. L-Selenomethionine + H2O <=> Methaneselenol + Ammonia + 2-Oxobutanoate (R04770, EC 4.4.1.1). Catalysed by cystathionine gamma-lyase: QG404_11585.
- L-Selenomethionine <=> Selenomethionyl-tRNA(Met). ATP + L-Selenomethionine + tRNA(Met) <=> AMP + Diphosphate + Selenomethionyl-tRNA(Met) (R04773, EC 6.1.1.10). Catalysed by methionyl-tRNA synthetase: metG (QG404_09395).
- Guanosine 3'-phosphate <=> Guanosine. Guanosine 3'-phosphate + H2O <=> Guanosine + Orthophosphate (R02148, EC 3.1.3.6). Catalysed by 5'/3'-nucleotidase: surE.
- trans-3-Chloroallyl aldehyde <=> trans-3-Chloro-2-propene-1-ol. trans-3-Chloro-2-propene-1-ol + NAD+ <=> trans-3-Chloroallyl aldehyde + NADH + H+ (R05233, EC 1.1.1.1). Catalysed by acetaldehyde dehydrogenase / alcohol dehydrogenase: adhE.
- cis-3-Chloroallyl aldehyde <=> cis-3-Chloro-2-propene-1-ol. cis-3-Chloro-2-propene-1-ol + NAD+ <=> cis-3-Chloroallyl aldehyde + NADH + H+ (R05234, EC 1.1.1.1). Catalysed by acetaldehyde dehydrogenase / alcohol dehydrogenase: adhE.
- Reduced riboflavin <=> Riboflavin. Reduced riboflavin + NADP+ <=> Riboflavin + NADPH + H+ (R05707, EC 1.5.1.41). Catalysed by NAD(P)H-flavin reductase: fre.
- (R)-Lipoate <=> Lipoyl-AMP. ATP + (R)-Lipoate <=> Diphosphate + Lipoyl-AMP (R07770, EC 6.3.1.20). Catalysed by lipoate---protein ligase: QG404_09145.
- N-Acetyl-D-galactosamine <=> N-Acetyl-D-galactosamine 6-phosphate. N-Acetyl-D-galactosamine + Protein N(pi)-phospho-L-histidine <=> N-Acetyl-D-galactosamine 6-phosphate + Protein histidine (R08366, EC 2.7.1.-). Catalysed by N-acetylgalactosamine PTS system EIIA component: agaF (QG404_05245); N-acetylgalactosamine PTS system EIIB component: agaV (QG404_05260); N-acetylgalactosamine PTS system EIIC component: agaW (QG404_05255); N-acetylgalactosamine PTS system EIID component: QG404_05250.
- D-Galactosamine <=> D-Galactosamine 6-phosphate. D-Galactosamine + Protein N(pi)-phospho-L-histidine <=> D-Galactosamine 6-phosphate + Protein histidine (R08367, EC 2.7.1.-). Catalysed by N-acetylgalactosamine PTS system EIIA component: agaF.
- Reduced riboflavin <=> Riboflavin. Reduced riboflavin + NAD+ <=> Riboflavin + NADH + H+ (R09750, EC 1.5.1.41). Catalysed by NAD(P)H-flavin reductase: fre.
- L-Allothreonine <=> L-2-Amino-3-oxobutanoic acid. L-Allothreonine + NADP+ <=> L-2-Amino-3-oxobutanoic acid + NADPH + H+ (R10851, EC 1.1.1.381). Catalysed by 3-hydroxy acid dehydrogenase / malonic semialdehyde reductase: ydfG.
- (S)-2-Aminobutanoate <=> 2-Oxobutanoate. (S)-2-Aminobutanoate + 2-Oxoglutarate <=> 2-Oxobutanoate + L-Glutamate (R10991, EC 2.6.1.42). Catalysed by branched-chain amino acid aminotransferase: QG404_01985.
- (S)-2-Aminobutanoate <=> gamma-L-Glutamyl-L-2-aminobutyrate. ATP + L-Glutamate + (S)-2-Aminobutanoate <=> ADP + Orthophosphate + gamma-L-Glutamyl-L-2-aminobutyrate (R10993, EC 6.3.2.2). Catalysed by glutamate---cysteine ligase: gshA.
- gamma-L-Glutamyl-L-2-aminobutyrate <=> Ophthalmate. ATP + gamma-L-Glutamyl-L-2-aminobutyrate + Glycine <=> ADP + Orthophosphate + Ophthalmate (R10994, EC 6.3.2.3). Catalysed by glutathione synthase: gshB.
- (R)-Lipoate <=> Enzyme N6-(lipoyl)lysine. ATP + (R)-Lipoate + [Lipoyl-carrier protein]-L-lysine <=> Protein N6-(lipoyl)lysine + AMP + Diphosphate (R11143, EC 6.3.1.20). Catalysed by lipoate---protein ligase: QG404_09145.
- H. pylori KDO2-lipid IVA <=> Stearoyl-KDO2-lipid IVA. Octadecanoyl-[acyl-carrier protein] + H. pylori KDO2-lipid IVA <=> Stearoyl-KDO2-lipid IVA + Acyl-carrier protein (R12193, EC 2.3.1.-). Catalysed by Kdo2-lipid IVA lauroyltransferase/acyltransferase: QG404_09950.
- Acyl-[acyl-carrier protein] <=> Acyl phosphate. Acyl-[acyl-carrier protein] + Orthophosphate <=> Acyl phosphate + Acyl-carrier protein (R12240, EC 2.3.1.274). Catalysed by phosphate acyltransferase: plsX (QG404_06970).
- (R)-Lipoate <=> Lipoylprotein. ATP + (R)-Lipoate + Glycine cleavage system H <=> Lipoylprotein + AMP + Diphosphate (R12433, EC 6.3.1.20). Catalysed by lipoate---protein ligase: QG404_09145.
- Dihydrolipoate <=> Dihydrolipoyl-AMP. ATP + Dihydrolipoate <=> Dihydrolipoyl-AMP + Diphosphate (R12434). Catalysed by lipoate---protein ligase: QG404_09145.
- Acyl-[acyl-carrier protein] + Malonyl-[acyl-carrier protein] <=> 3-Oxoacyl-[acyl-carrier protein] + CO2 + Acyl-carrier protein (R02768, EC 2.3.1.179, 2.3.1.41). Catalysed by 3-oxoacyl-[acyl-carrier-protein] synthase I: fabB; 3-oxoacyl-[acyl-carrier-protein] synthase II: fabF.

Other genes on the map:
- cydX (QG404_10595): cytochrome bd-I oxidase subunit CydX [K00424; EC 7.1.1.7]
- atpB (QG404_14895): F-type H+-transporting ATPase subunit a [K02108]
- atpF (QG404_14885): F-type H+-transporting ATPase subunit b [K02109]
- atpE (QG404_14890): F-type H+-transporting ATPase subunit c [K02110]
- atpA (QG404_14875): F0F1 ATP synthase subunit alpha [K02111; EC 7.1.2.2, 7.2.2.1]
- atpD (QG404_14865): F0F1 ATP synthase subunit beta [K02112; EC 7.1.2.2, 7.2.2.1]
- atpH (QG404_14880): F-type H+-transporting ATPase subunit delta [K02113]
- atpG (QG404_14870): F-type H+-transporting ATPase subunit gamma [K02115]
- QG404_04365: cytochrome o ubiquinol oxidase subunit III [K02299]
- nagB (QG404_10765): glucosamine-6-phosphate deaminase [K02564; EC 3.5.99.6]
- rfaC (QG404_01640): lipopolysaccharide heptosyltransferase RfaC [K02841; EC 2.4.99.23]
- rfaF (QG404_01635): ADP-heptose--LPS heptosyltransferase RfaF [K02843; EC 2.4.99.24]
- rfaL (QG404_00675): O-antigen ligase RfaL [K02847; EC 2.4.99.26]
- rfaL (QG404_01665): O-antigen ligase RfaL [K02847; EC 2.4.99.26]
- rfaP (QG404_01680): lipopolysaccharide core heptose(I) kinase RfaP [K02848; EC 2.7.1.235]
- rfaQ (QG404_01690): lipopolysaccharide core heptosyltransferase RfaQ [K02849; EC 2.4.99.25]
- QG404_01670: glycosyltransferase [K03276; EC 2.4.1.-]
- QG404_00670: glycosyltransferase [K03278; EC 2.4.1.44]
- waaO (QG404_01675): lipopolysaccharide 3-alpha-galactosyltransferase [K03278; EC 2.4.1.44]
- QG404_06615: glycosyltransferase [K03278; EC 2.4.1.44]
- ftsI (QG404_04905): peptidoglycan glycosyltransferase FtsI [K03587; EC 3.4.16.4]
- mtgA (QG404_13110): monofunctional biosynthetic peptidoglycan transglycosylase [K03814; EC 2.4.99.28]
- QG404_07080: NAD(P)/FAD-dependent oxidoreductase [K03885; EC 1.6.5.9]
- mrcB (QG404_11800): bifunctional glycosyl transferase/transpeptidase [K05365; EC 2.4.99.28, 3.4.16.4]
- mrcA (QG404_01345): peptidoglycan glycosyltransferase/peptidoglycan DD-transpeptidase MrcA [K05366; EC 2.4.99.28, 3.4.16.4]
- mrdA (QG404_10870): peptidoglycan DD-transpeptidase MrdA [K05515; EC 3.4.16.4]
- QG404_10475: serine hydrolase [K07258; EC 3.4.16.4]
- dacA (QG404_10885): D-alanyl-D-alanine carboxypeptidase DacA [K07258; EC 3.4.16.4]
- dacB (QG404_02435): serine-type D-Ala-D-Ala carboxypeptidase [K07259; EC 3.4.16.4, 3.4.21.-]

The pathway described above: Metabolic pathways - Arsenophonus apicola aApi_AU
KEGG pathway aapc01100

Modules complete in this genome:
- Valine/isoleucine biosynthesis, pyruvate => valine / 2-oxobutanoate => isoleucine (M00019)
- Serine biosynthesis, glycerate-3P => serine (M00020)
- Cysteine biosynthesis, serine => cysteine (M00021)
- Shikimate pathway, phosphoenolpyruvate + erythrose-4P => chorismate (M00022)
- Tryptophan biosynthesis, chorismate => tryptophan (M00023)
- Phenylalanine biosynthesis, chorismate => phenylpyruvate => phenylalanine (M00024)
- Tyrosine biosynthesis, chorismate => HPP => tyrosine (M00025)
- Riboflavin biosynthesis, plants and bacteria, GTP => riboflavin/FMN/FAD (M00125)
- Tetrahydrofolate biosynthesis, GTP => THF (M00126)
- Fumarate reductase, prokaryotes (M00150)
- Thiamine biosynthesis, prokaryotes, AIR (+ DXP/tyrosine) => TMP/TPP (M00127)
- De novo purine biosynthesis, PRPP + glutamine => IMP (M00048)
- Adenine ribonucleotide biosynthesis, IMP => ADP,ATP (M00049)
- Guanine ribonucleotide biosynthesis, IMP => GDP,GTP (M00050)
- De novo pyrimidine biosynthesis, glutamine (+ PRPP) => UMP (M00051)
- Pyrimidine ribonucleotide biosynthesis, UMP => UDP/UTP,CDP/CTP (M00052)
- Deoxyribonucleotide biosynthesis, ADP/GDP/CDP/UDP => dATP/dGTP/dCTP/dUTP (M00053)
- beta-Oxidation, acyl-CoA synthesis (M00086)
- Polyamine biosynthesis, arginine => agmatine => putrescine => spermidine (M00133)
- KDO2-lipid A biosynthesis, Raetz pathway, LpxL-LpxM type (M00060)
- CMP-KDO biosynthesis, ribulose-5P => CMP-KDO (M00063)
- ADP-LDmanHep biosynthesis, sedoheptulose-7P => ADP-LDmanHep (M00064)
- Cytochrome bd ubiquinol oxidase (M00153)
- NADH:quinone oxidoreductase, prokaryotes (M00144)
- Succinate dehydrogenase, prokaryotes (M00149)
- Citrate cycle, first carbon oxidation, oxaloacetate => 2-oxoglutarate (M00010)
- Citrate cycle, second carbon oxidation, 2-oxoglutarate => oxaloacetate (M00011)
- Glyoxylate cycle (M00012)
- Glycolysis, core module involving three-carbon compounds (M00002)
- Gluconeogenesis, oxaloacetate => fructose-6P (M00003)
- Pentose phosphate pathway (Pentose phosphate cycle) (M00004)
- PRPP biosynthesis, ribose-5P => PRPP (M00005)
- Pentose phosphate pathway, oxidative phase, glucose-6P => ribulose-5P (M00006)
- Ubiquinone biosynthesis, prokaryotes, chorismate (+ polyprenyl-PP) => ubiquinol (M00117)
- Glutathione biosynthesis, glutamate => glutathione (M00118)
- Pentose phosphate pathway, non-oxidative phase, fructose-6P => ribose-5P (M00007)
- Citrate cycle (TCA cycle, Krebs cycle) (M00009)
- Threonine biosynthesis, aspartate => homoserine => threonine (M00018)
- Coenzyme A biosynthesis, pantothenate => CoA (M00120)
- Heme biosynthesis, plants and bacteria, glutamate => heme (M00121)
- Biotin biosynthesis, pimeloyl-ACP/CoA => biotin (M00123)
- Pyridoxal phosphate biosynthesis, erythrose-4P => pyridoxal-P (M00124)
- Und-P-alpha-L-Ara4N biosynthesis, UDP-Glc => UDP-L-Ara4FN => Und-P-alpha-L-Ara4N (M00761)
- Isoleucine biosynthesis, threonine => 2-oxobutanoate => isoleucine (M00570)
- Pimeloyl-ACP biosynthesis, BioC-BioH pathway, malonyl-ACP => pimeloyl-ACP (M00572)
- F-type ATPase, prokaryotes and chloroplasts (M00157)
- Phosphate acetyltransferase-acetate kinase pathway, acetyl-CoA => acetate (M00579)
- Leucine biosynthesis, 2-oxoisovalerate => 2-oxoisocaproate (M00432)
- Fatty acid biosynthesis, initiation (M00082)
- Fatty acid biosynthesis, elongation (M00083)
- CAM (Crassulacean acid metabolism), dark (M00168)
- Pyruvate oxidation, pyruvate => acetyl-CoA (M00307)
- beta-Oxidation (M00087)
- Phosphatidylethanolamine (PE) biosynthesis, PA => PS => PE (M00093)
- Lipoic acid biosynthesis, plants and bacteria, octanoyl-ACP => dihydrolipoyl-E2/H (M00881)
- Molybdenum cofactor biosynthesis, GTP => molybdenum cofactor (M00880)
- Pyrimidine deoxyribonucleotide biosynthesis, UDP => dTTP (M00938)
- UDP-GlcNAc biosynthesis, prokaryotes, Fru-6P => UDP-GlcNAc (M00909)
- Adenine ribonucleotide degradation, AMP => Urate (M00958)
- UDP-MurNAc biosynthesis, Fru-6P => UDP-MurNAc (M00995)
- PreQ1 biosynthesis, GTP => 7-Aminomethyl-7-deazaguanine (M00988)
- UDP-GlcA/GalA biosynthesis, UDP-Glc => UDP-GlcA => UDP-GalA (M00999)
- GDP-L-Col biosynthesis, GDP-Man => GDP-L-Col (M01017)
- UDP-ManNAcA biosynthesis, UDP-GlcNAc => UDP-ManNAcA (M01014)
- dTDP-D-Fuc4NAc biosynthesis, Glc-1P => dTDP-D-Fuc4NAc (M01025)
- GDP-Man biosynthesis, Fru-6P => GDP-Man (M01000)

Related pathways:
- Glycolysis / Gluconeogenesis; Citrate cycle (TCA cycle); Pentose phosphate pathway; Pentose and glucuronate interconversions; Fructose and mannose metabolism; Galactose metabolism; Ascorbate and aldarate metabolism; Fatty acid biosynthesis; Fatty acid degradation; Ubiquinone and other terpenoid-quinone biosynthesis; Oxidative phosphorylation; Arginine biosynthesis; Purine metabolism; Pyrimidine metabolism; Alanine, aspartate and glutamate metabolism; Glycine, serine and threonine metabolism; Monobactam biosynthesis; Cysteine and methionine metabolism; Valine, leucine and isoleucine degradation; Valine, leucine and isoleucine biosynthesis; Lysine biosynthesis; Lysine degradation; Penicillin and cephalosporin biosynthesis; Arginine and proline metabolism; Carbapenem biosynthesis; Tyrosine metabolism; Phenylalanine metabolism; Benzoate degradation; Tryptophan metabolism; Phenylalanine, tyrosine and tryptophan biosynthesis; Novobiocin biosynthesis; beta-Alanine metabolism; Taurine and hypotaurine metabolism; Selenocompound metabolism; Cyanoamino acid metabolism; D-Amino acid metabolism; Glutathione metabolism; Starch and sucrose metabolism; Amino sugar and nucleotide sugar metabolism; Streptomycin biosynthesis; Polyketide sugar unit biosynthesis; Acarbose and validamycin biosynthesis; Lipopolysaccharide biosynthesis; O-Antigen nucleotide sugar biosynthesis; O-Antigen repeat unit biosynthesis; Exopolysaccharide biosynthesis; Peptidoglycan biosynthesis; Teichoic acid biosynthesis; Glycerolipid metabolism; Inositol phosphate metabolism; Glycerophospholipid metabolism; alpha-Linolenic acid metabolism; Pyruvate metabolism; Chloroalkane and chloroalkene degradation; Naphthalene degradation; Aminobenzoate degradation; Glyoxylate and dicarboxylate metabolism; Propanoate metabolism; Butanoate metabolism; C5-Branched dibasic acid metabolism; One carbon pool by folate; Methane metabolism; Carbon fixation by Calvin cycle; Other carbon fixation pathways; Thiamine metabolism; Riboflavin metabolism; Vitamin B6 metabolism; Nicotinate and nicotinamide metabolism; Pantothenate and CoA biosynthesis; Biotin metabolism; Lipoic acid metabolism; Folate biosynthesis; Porphyrin metabolism; Terpenoid backbone biosynthesis; Pinene, camphor and geraniol degradation; Nitrogen metabolism; Sulfur metabolism; Caprolactam degradation; Biosynthesis of various plant secondary metabolites; Biosynthesis of siderophore group nonribosomal peptides
